1297617.0 (lanl/friendlyNets): Pyrimidine metabolism
Organism: Intestinimonas butyriciproducens
61 reactions and 40 genes.
The model file names no subsystems; reactions are grouped by the subsystem or pathway that their identifiers have in BiGG, VMH, KEGG or MetaCyc, so a group may be only a fragment of its pathway.

reaction | equation | compartment | EC | gene rule | PMID
rxn00364_c0: ATP:CMP phosphotransferase | ATP + CMP + H+ <=> ADP + CDP | cytosol | 2.7.4.14, 2.7.4.25 | cmk [WP_033116738.1] or SRB521_RS03625 [WP_033117450.1] | -
rxn00409_c0: ATP:CDP phosphotransferase | ATP + CDP => ADP + CTP | cytosol | 2.7.4.6 | - | -
rxn05235_c0: 2'-Deoxyuridine 5'-triphosphate:oxydized-thioredoxin 2'-oxidoreductase | trdrd + CTP => trdox + H2O + dCTP | cytosol | 1.17.4.2 | SRB521_RS12650 [WP_116722132.1] | -
rxn01705_c0: dCTP:cytidine 5'-phosphotransferase | dCTP + Cytidine <=> CMP + H+ + dCDP | cytosol | 2.7.1.48 | SRB521_RS16290 [WP_178388481.1] or udk [WP_033117306.1] or SRB521_RS00390 [WP_116721588.1] | -
rxn01219_c0: ATP:dCMP phosphotransferase | dCMP + ATP + H+ <=> dCDP + ADP | cytosol | 2.7.4.14, 2.7.4.25 | cmk [WP_033116738.1] or SRB521_RS03625 [WP_033117450.1] | -
rxn01674_c0: dCTP:uridine 5'-phosphotransferase | Uridine + dCTP <=> H+ + UMP + dCDP | cytosol | 2.7.1.48 | SRB521_RS16290 [WP_178388481.1] or udk [WP_033117306.1] or SRB521_RS00390 [WP_116721588.1] | -
rxn01129_c0: dATP:uridine 5'-phosphotransferase | dATP + Uridine <=> dADP + H+ + UMP | cytosol | 2.7.1.48 | SRB521_RS16290 [WP_178388481.1] or udk [WP_033117306.1] or SRB521_RS00390 [WP_116721588.1] | -
rxn00708_c0: Uridine 5'-monophosphate phosphohydrolase | H2O + UMP => Phosphate + Uridine | cytosol | 3.1.3.5 | SRB521_RS05385 [WP_116722403.1] or SRB521_RS09455 [WP_116721742.1] or SRB521_RS13840 [WP_116722389.1] or SRB521_RS13835 [WP_075704600.1] | -
rxn01516_c0: dTTP:uridine 5'-phosphotransferase | Uridine + TTP => H+ + UMP + dTDP | cytosol | 2.7.1.48 | SRB521_RS16290 [WP_178388481.1] or udk [WP_033117306.1] or SRB521_RS00390 [WP_116721588.1] | -
rxn01370_c0: dGTP:uridine 5'-phosphotransferase | dGTP + Uridine <=> H+ + UMP + dGDP | cytosol | 2.7.1.48 | SRB521_RS16290 [WP_178388481.1] or udk [WP_033117306.1] or SRB521_RS00390 [WP_116721588.1] | -
rxn00119_c0: ATP:UMP phosphotransferase | ATP + H+ + UMP <=> ADP + UDP | cytosol | 2.7.4.14, 2.7.4.22, 2.7.4.4 | pyrH [WP_033117210.1] | -
rxn01679_c0: dUTP:uridine 5'-phosphotransferase | Uridine + dUTP <=> H+ + UMP + dUDP | cytosol | 2.7.1.48 | SRB521_RS16290 [WP_178388481.1] or udk [WP_033117306.1] or SRB521_RS00390 [WP_116721588.1] | -
rxn00715_c0: ITP:uridine 5'-phosphotransferase | ITP + Uridine <=> H+ + IDP + UMP | cytosol | 2.7.1.48 | SRB521_RS16290 [WP_178388481.1] or udk [WP_033117306.1] | -
rxn00707_c0: ITP:cytidine 5'-phosphotransferase | ITP + Cytidine <=> IDP + CMP + H+ | cytosol | 2.7.1.48 | SRB521_RS16290 [WP_178388481.1] or udk [WP_033117306.1] | -
rxn01706_c0: dUTP:cytidine 5'-phosphotransferase | dUTP + Cytidine <=> dUDP + CMP + H+ | cytosol | 2.7.1.48 | SRB521_RS16290 [WP_178388481.1] or udk [WP_033117306.1] or SRB521_RS00390 [WP_116721588.1] | -
rxn01517_c0: ATP:dUMP phosphotransferase | ATP + H+ + dUMP <=> ADP + dUDP | cytosol | 2.7.4.4, 2.7.4.9 | SRB521_RS11545 [WP_058117219.1] | -
rxn01510_c0: dGTP:cytidine 5'-phosphotransferase | dGTP + Cytidine <=> CMP + H+ + dGDP | cytosol | 2.7.1.48 | SRB521_RS16290 [WP_178388481.1] or udk [WP_033117306.1] or SRB521_RS00390 [WP_116721588.1] | -
rxn01513_c0: ATP:dTMP phosphotransferase | ATP + H+ + dTMP <=> ADP + dTDP | cytosol | 2.7.4.12, 2.7.4.13, 2.7.4.9 | SRB521_RS11545 [WP_058117219.1] | -
rxn01512_c0: ATP:dTDP phosphotransferase | ATP + dTDP => ADP + TTP | cytosol | 2.7.4.6 | - | -
rxn01515_c0: dTTP:cytidine 5'-phosphotransferase | TTP + Cytidine => CMP + H+ + dTDP | cytosol | 2.7.1.48 | SRB521_RS16290 [WP_178388481.1] or udk [WP_033117306.1] or SRB521_RS00390 [WP_116721588.1] | -
rxn00712_c0: UTP:uridine 5'-phosphotransferase | UTP + Uridine => UDP + H+ + UMP | cytosol | 2.7.1.48 | SRB521_RS16290 [WP_178388481.1] or udk [WP_033117306.1] or SRB521_RS00390 [WP_116721588.1] | -
rxn01366_c0: Uridine:phosphate alpha-D-ribosyltransferase | Phosphate + Uridine <=> Uracil + Ribose 1-phosphate | cytosol | 2.4.2.2, 2.4.2.3 | udp [WP_116722075.1] or SRB521_RS00640 [WP_075704972.1] | -
rxn00776_c0: uracil hydro-lyase (adding D-ribose 5-phosphate;pseudouridine-5'-phosphate-forming) | Uracil + ribose-5-phosphate => H2O + Pseudouridine 5'-phosphate | cytosol | 3.2.-.-, 4.2.1.70 | WP_178388458.1 | -
rxn00711_c0: UMP:diphosphate phospho-alpha-D-ribosyltransferase | Uracil + PRPP => PPi + H+ + UMP | cytosol | 2.4.2.9 | upp [WP_033118995.1] | -
rxn01799_c0: deoxyuridine:orthophosphate 2-deoxy-D-ribosyltransferase | Phosphate + Deoxyuridine <=> Uracil + deoxyribose-1-phosphate | cytosol | 2.4.2.1, 2.4.2.23, 2.4.2.3 | SRB521_RS01440 [WP_058116925.1] | -
rxn00713_c0: GTP:uridine 5'-phosphotransferase | GTP + Uridine => GDP + H+ + UMP | cytosol | 2.7.1.48 | SRB521_RS16290 [WP_178388481.1] or udk [WP_033117306.1] | -
rxn00709_c0: ATP:uridine 5'-phosphotransferase | ATP + Uridine => ADP + H+ + UMP | cytosol | 2.7.1.48 | SRB521_RS16290 [WP_178388481.1] or udk [WP_033117306.1] | -
rxn01128_c0: dATP:cytidine 5'-phosphotransferase | dATP + Cytidine <=> CMP + H+ + dADP | cytosol | 2.7.1.48 | SRB521_RS16290 [WP_178388481.1] or udk [WP_033117306.1] or SRB521_RS00390 [WP_116721588.1] | -
rxn05289_c0: NADPH:oxidized-thioredoxin oxidoreductase | NADPH + H+ + trdox <=> NADP + trdrd | cytosol | 1.6.4.5, 1.8.1.9 | WP_075705395.1 or SRB521_RS10660 [WP_058117323.1] | -
rxn05236_c0: 2'-Deoxyuridine 5'-triphosphate:oxydized-thioredoxin 2'-oxidoreductase | UTP + trdrd => H2O + dUTP + trdox | cytosol | 1.17.4.2 | SRB521_RS12650 [WP_116722132.1] | -
rxn01519_c0: dUTP nucleotidohydrolase | H2O + dUTP => PPi + 2 H+ + dUMP | cytosol | 3.6.1.19, 3.6.1.23 | dut [WP_058116837.1] or SRB521_RS02510 [WP_116721375.1] | -
rxn01521_c0: 2'-Deoxyuridine 5'-monophosphate phosphohydrolase | H2O + dUMP => Phosphate + Deoxyuridine | cytosol | 3.1.3.5 | SRB521_RS05385 [WP_116722403.1] or SRB521_RS09455 [WP_116721742.1] or SRB521_RS13840 [WP_116722389.1] or SRB521_RS13835 [WP_075704600.1] | -
rxn01518_c0: ATP:deoxyuridine 5'-phosphotransferase | Deoxyuridine + ATP => ADP + H+ + dUMP | cytosol | 2.7.1.21 | SRB521_RS13530 [WP_033119157.1] | -
rxn01520_c0: 5,10-Methylenetetrahydrofolate:dUMP C-methyltransferase | 5-10-Methylenetetrahydrofolate + dUMP => dTMP + Dihydrofolate | cytosol | 2.1.1.45 | thyA [WP_075705246.1] | -
rxn01145_c0: Thymidylate 5'-phosphohydrolase | dTMP + H2O => Thymidine + Phosphate | cytosol | 3.1.3.35, 3.1.3.5 | SRB521_RS05385 [WP_116722403.1] or SRB521_RS09455 [WP_116721742.1] or SRB521_RS13840 [WP_116722389.1] or SRB521_RS13835 [WP_075704600.1] | -
rxn01143_c0: ATP:thymidine 5'-phosphotransferase | ATP + Thymidine => ADP + H+ + dTMP | cytosol | 2.7.1.21 | SRB521_RS13530 [WP_033119157.1] | -
rxn00367_c0: CTP diphosphohydrolase (diphosphate-forming) | H2O + CTP => PPi + CMP + 2 H+ | cytosol | 3.6.1.-, 3.6.1.65, 3.6.1.8 | mazG [WP_075705138.1] | -
rxn01218_c0: 2'-Deoxycytidine 5'-monophosphate phosphohydrolase | H2O + dCMP => Deoxycytidine + Phosphate | cytosol | 3.1.3.-, 3.1.3.5 | SRB521_RS05385 [WP_116722403.1] or SRB521_RS09455 [WP_116721742.1] or SRB521_RS13840 [WP_116722389.1] or SRB521_RS13835 [WP_075704600.1] | -
rxn01800_c0: Deoxycytidine aminohydrolase | H2O + H+ + Deoxycytidine => NH3 + Deoxyuridine | cytosol | 3.5.4.14, 3.5.4.5 | cdd [WP_033116316.1] | -
rxn01217_c0: dCMP aminohydrolase | H2O + H+ + dCMP => dUMP + NH3 | cytosol | 3.5.4.12 | SRB521_RS01285 [WP_033117038.1] | -
rxn01465_c0: (S)-Dihydroorotate amidohydrolase | S-Dihydroorotate + H2O <=> N-Carbamoyl-L-aspartate + H+ | cytosol | 3.5.2.3 | SRB521_RS04640 [WP_116722520.1] | -
rxn02762_c0: 2',3'-Cyclic CMP 3'-nucleotidohydrolase | 2',3'-Cyclic CMP + H2O => 3'-CMP + H+ | cytosol | 3.1.4.16 | SRB521_RS05890 [WP_075704181.1] or SRB521_RS12165 [WP_116722101.1] | -
rxn02375_c0: ATP:pseudouridine 5'-phosphotransferase | Pseudouridine + ATP => Pseudouridine 5'-phosphate + ADP + H+ | cytosol | 2.7.1.83 | SRB521_RS13035 [WP_033117314.1] | -
rxn00363_c0: Cytidine-5'-monophosphate phosphohydrolase | H2O + CMP => Phosphate + Cytidine | cytosol | 3.1.3.5, 3.1.3.91 | SRB521_RS05385 [WP_116722403.1] or SRB521_RS09455 [WP_116721742.1] or SRB521_RS13840 [WP_116722389.1] or SRB521_RS13835 [WP_075704600.1] | -
rxn00369_c0: GTP:cytidine 5'-phosphotransferase | GTP + Cytidine => GDP + CMP + H+ | cytosol | 2.7.1.-, 2.7.1.48 | SRB521_RS16290 [WP_178388481.1] or udk [WP_033117306.1] | -
rxn00365_c0: ATP:cytidine 5'-phosphotransferase | ATP + Cytidine => ADP + CMP + H+ | cytosol | 2.7.1.-, 2.7.1.213, 2.7.1.48 | SRB521_RS16290 [WP_178388481.1] or udk [WP_033117306.1] | -
rxn00368_c0: UTP:cytidine 5'-phosphotransferase | UTP + Cytidine => UDP + CMP + H+ | cytosol | 2.7.1.48 | SRB521_RS16290 [WP_178388481.1] or udk [WP_033117306.1] | -
rxn01368_c0: Cytidine aminohydrolase | H2O + H+ + Cytidine => NH3 + Uridine | cytosol | 3.5.4.5 | cdd [WP_033116316.1] | -
rxn02522_c0: 2',3'-Cyclic UMP 3'-nucleotidohydrolase | 2',3'-Cyclic UMP + H2O => 3'-UMP + H+ | cytosol | 3.1.4.16 | SRB521_RS05890 [WP_075704181.1] or SRB521_RS12165 [WP_116722101.1] | -
rxn00714_c0: P1,P4-bis(5'-uridyl)-tetraphosphate uridylohydrolase | UppppU + H2O => UTP + H+ + UMP | cytosol | 3.6.1.17 | SRB521_RS11505 [WP_033116377.1] | -
rxn00463_c0: Uridine triphosphate pyrophosphohydrolase | H2O + UTP => PPi + 2 H+ + UMP | cytosol | 3.6.1.19, 3.6.1.8 | mazG [WP_075705138.1] | -
rxn00412_c0: UTP:L-glutamine amido-ligase (ADP-forming) | H2O + ATP + L-Glutamine + UTP => ADP + Phosphate + L-Glutamate + CTP + 2 H+ | cytosol | 6.3.4.2 | SRB521_RS12855 [WP_033117347.1] | -
rxn00410_c0: UTP:ammonia ligase(ADP-forming) | ATP + NH3 + UTP => ADP + Phosphate + CTP + 2 H+ | cytosol | 6.3.4.2 | SRB521_RS12855 [WP_033117347.1] | -
rxn00414_c0: hydrogen-carbonate:L-glutamine amido-ligase (ADP-forming, carbamate-phosphorylating) | H2O + 2 ATP + L-Glutamine + H2CO3 => 2 ADP + Phosphate + L-Glutamate + 2 H+ + Carbamoylphosphate | cytosol | 6.3.5.5 | carB [WP_116722009.1] and SRB521_RS06715 [WP_058117821.1] | -
rxn01018_c0: Carbamoyl-phosphate:L-aspartate carbamoyltransferase | L-Aspartate + Carbamoylphosphate => Phosphate + H+ + N-Carbamoyl-L-aspartate | cytosol | 2.1.3.2 | pyrB [WP_033118038.1] | -
rxn01361_c0: (S)-dihydroorotate:NAD+ oxidoreductase | NAD + S-Dihydroorotate <=> NADH + H+ + Orotate | cytosol | 1.3.1.14, 1.3.3.2 | SRB521_RS04655 [WP_116722518.1] or SRB521_RS04660 [WP_075704290.1] | -
rxn01362_c0: Orotidine-5'-phosphate:diphosphate phospho-alpha-D-ribosyl-transferase | Orotate + PRPP => PPi + H+ + Orotidylic acid | cytosol | 2.4.2.10 | pyrE [WP_058118702.1] | -
rxn00710_c0: orotidine-5'-phosphate carboxy-lyase (UMP-forming) | Orotidylic acid + H+ => UMP + CO2 | cytosol | 4.1.1.23 | pyrF [WP_116722519.1] | -
rxn01626_c0: 5,6-Dihydrouracil amidohydrolase | Hydrouracil + H2O => 3-Ureidopropanoate + H+ | cytosol | 3.5.2.2 | hydA [WP_075704829.1] | -
rxn02190_c0: 5,6-Dihydrothymine amidohydrolase | Dihydrothymine + H2O => 3-Ureidoisobutyrate + H+ | cytosol | 3.5.2.2 | hydA [WP_075704829.1] | -
rxn00117_c0: ATP:UDP phosphotransferase | ATP + UDP => ADP + UTP | cytosol | 2.7.4.6 | - | -

Genes: cmk, SRB521_RS03625, SRB521_RS16290, udk, SRB521_RS00390, SRB521_RS05385, SRB521_RS09455, SRB521_RS13840, SRB521_RS13835, SRB521_RS12650, pyrF, SRB521_RS01285, pyrE, SRB521_RS04640, SRB521_RS05890, SRB521_RS12165, mazG, SRB521_RS13035, SRB521_RS13530, WP_178388458.1, upp, SRB521_RS12855, pyrB, SRB521_RS11505, carB, SRB521_RS06715, udp, SRB521_RS00640, SRB521_RS04655, SRB521_RS04660, SRB521_RS11545, cdd, hydA, pyrH, SRB521_RS01440, dut, SRB521_RS02510, WP_075705395.1, SRB521_RS10660, thyA